Diacylglycerol O-acyltransferase 1 (gene DGAT1, UniProt O75907, HMDBP00243, locus 8q24.3); also called ACAT-related gene product 1, Diglyceride acyltransferase, Acyl-CoA retinol O-fatty-acyltransferase, ARAT, Retinol O-fatty-acyltransferase (part 113 of 114)

Organism: Homo sapiens

Associated metabolites
TG(18:4(6Z,9Z,12Z,15Z)/18:3(6Z,9Z,12Z)/22:5(7Z,10Z,13Z,16Z,19Z)); TG(18:4(6Z,9Z,12Z,15Z)/18:3(6Z,9Z,12Z)/22:6(4Z,7Z,10Z,13Z,16Z,19Z)); TG(18:4(6Z,9Z,12Z,15Z)/18:3(6Z,9Z,12Z)/O-18:0); TG(18:4(6Z,9Z,12Z,15Z)/20:2n6/18:4(6Z,9Z,12Z,15Z)); TG(18:4(6Z,9Z,12Z,15Z)/20:2n6/20:4(8Z,11Z,14Z,17Z)); TG(18:4(6Z,9Z,12Z,15Z)/20:2n6/20:5(5Z,8Z,11Z,14Z,17Z)); TG(18:4(6Z,9Z,12Z,15Z)/20:2n6/22:5(7Z,10Z,13Z,16Z,19Z)); TG(18:4(6Z,9Z,12Z,15Z)/20:2n6/22:6(4Z,7Z,10Z,13Z,16Z,19Z)); TG(18:4(6Z,9Z,12Z,15Z)/20:2n6/O-18:0); TG(18:4(6Z,9Z,12Z,15Z)/20:3n6/18:4(6Z,9Z,12Z,15Z)); TG(18:4(6Z,9Z,12Z,15Z)/20:3n6/20:4(8Z,11Z,14Z,17Z)); TG(18:4(6Z,9Z,12Z,15Z)/20:3n6/20:5(5Z,8Z,11Z,14Z,17Z)); TG(18:4(6Z,9Z,12Z,15Z)/20:3n6/22:5(7Z,10Z,13Z,16Z,19Z)); TG(18:4(6Z,9Z,12Z,15Z)/20:3n6/22:6(4Z,7Z,10Z,13Z,16Z,19Z)); TG(18:4(6Z,9Z,12Z,15Z)/20:3n6/O-18:0); TG(18:4(6Z,9Z,12Z,15Z)/20:4(5Z,8Z,11Z,14Z)/18:4(6Z,9Z,12Z,15Z)); TG(18:4(6Z,9Z,12Z,15Z)/20:4(5Z,8Z,11Z,14Z)/20:4(8Z,11Z,14Z,17Z)); TG(18:4(6Z,9Z,12Z,15Z)/20:4(5Z,8Z,11Z,14Z)/20:5(5Z,8Z,11Z,14Z,17Z)); TG(18:4(6Z,9Z,12Z,15Z)/20:4(5Z,8Z,11Z,14Z)/22:5(7Z,10Z,13Z,16Z,19Z)); TG(18:4(6Z,9Z,12Z,15Z)/20:4(5Z,8Z,11Z,14Z)/22:6(4Z,7Z,10Z,13Z,16Z,19Z)); TG(18:4(6Z,9Z,12Z,15Z)/20:4(5Z,8Z,11Z,14Z)/O-18:0); TG(18:4(6Z,9Z,12Z,15Z)/22:2(13Z,16Z)/18:4(6Z,9Z,12Z,15Z)); TG(18:4(6Z,9Z,12Z,15Z)/22:2(13Z,16Z)/20:4(8Z,11Z,14Z,17Z)); TG(18:4(6Z,9Z,12Z,15Z)/22:2(13Z,16Z)/20:5(5Z,8Z,11Z,14Z,17Z)); TG(18:4(6Z,9Z,12Z,15Z)/22:2(13Z,16Z)/22:5(7Z,10Z,13Z,16Z,19Z)); TG(18:4(6Z,9Z,12Z,15Z)/22:2(13Z,16Z)/22:6(4Z,7Z,10Z,13Z,16Z,19Z)); TG(18:4(6Z,9Z,12Z,15Z)/22:2(13Z,16Z)/O-18:0); TG(18:4(6Z,9Z,12Z,15Z)/22:4(7Z,10Z,13Z,16Z)/18:4(6Z,9Z,12Z,15Z)); TG(18:4(6Z,9Z,12Z,15Z)/22:4(7Z,10Z,13Z,16Z)/20:4(8Z,11Z,14Z,17Z)); TG(18:4(6Z,9Z,12Z,15Z)/22:4(7Z,10Z,13Z,16Z)/20:5(5Z,8Z,11Z,14Z,17Z)); TG(18:4(6Z,9Z,12Z,15Z)/22:4(7Z,10Z,13Z,16Z)/22:5(7Z,10Z,13Z,16Z,19Z)); TG(18:4(6Z,9Z,12Z,15Z)/22:4(7Z,10Z,13Z,16Z)/22:6(4Z,7Z,10Z,13Z,16Z,19Z)); TG(18:4(6Z,9Z,12Z,15Z)/22:4(7Z,10Z,13Z,16Z)/O-18:0); TG(18:4(6Z,9Z,12Z,15Z)/22:5(4Z,7Z,10Z,13Z,16Z)/18:4(6Z,9Z,12Z,15Z)); TG(18:4(6Z,9Z,12Z,15Z)/22:5(4Z,7Z,10Z,13Z,16Z)/20:4(8Z,11Z,14Z,17Z)); TG(18:4(6Z,9Z,12Z,15Z)/22:5(4Z,7Z,10Z,13Z,16Z)/20:5(5Z,8Z,11Z,14Z,17Z)); TG(18:4(6Z,9Z,12Z,15Z)/22:5(4Z,7Z,10Z,13Z,16Z)/22:5(7Z,10Z,13Z,16Z,19Z)); TG(18:4(6Z,9Z,12Z,15Z)/22:5(4Z,7Z,10Z,13Z,16Z)/22:6(4Z,7Z,10Z,13Z,16Z,19Z)); TG(18:4(6Z,9Z,12Z,15Z)/22:5(4Z,7Z,10Z,13Z,16Z)/O-18:0); TG(18:4(6Z,9Z,12Z,15Z)/18:3(9Z,12Z,15Z)/18:4(6Z,9Z,12Z,15Z)); TG(18:4(6Z,9Z,12Z,15Z)/18:3(9Z,12Z,15Z)/20:4(8Z,11Z,14Z,17Z)); TG(18:4(6Z,9Z,12Z,15Z)/18:3(9Z,12Z,15Z)/20:5(5Z,8Z,11Z,14Z,17Z)); TG(18:4(6Z,9Z,12Z,15Z)/18:3(9Z,12Z,15Z)/22:5(7Z,10Z,13Z,16Z,19Z)); TG(18:4(6Z,9Z,12Z,15Z)/18:3(9Z,12Z,15Z)/22:6(4Z,7Z,10Z,13Z,16Z,19Z)); TG(18:4(6Z,9Z,12Z,15Z)/18:3(9Z,12Z,15Z)/O-18:0); TG(18:4(6Z,9Z,12Z,15Z)/18:4(6Z,9Z,12Z,15Z)/18:4(6Z,9Z,12Z,15Z)); TG(18:4(6Z,9Z,12Z,15Z)/18:4(6Z,9Z,12Z,15Z)/20:4(8Z,11Z,14Z,17Z)); TG(18:4(6Z,9Z,12Z,15Z)/18:4(6Z,9Z,12Z,15Z)/20:5(5Z,8Z,11Z,14Z,17Z)); TG(18:4(6Z,9Z,12Z,15Z)/18:4(6Z,9Z,12Z,15Z)/22:5(7Z,10Z,13Z,16Z,19Z)); TG(18:4(6Z,9Z,12Z,15Z)/18:4(6Z,9Z,12Z,15Z)/22:6(4Z,7Z,10Z,13Z,16Z,19Z)); TG(18:4(6Z,9Z,12Z,15Z)/18:4(6Z,9Z,12Z,15Z)/O-18:0); TG(18:4(6Z,9Z,12Z,15Z)/20:4(8Z,11Z,14Z,17Z)/18:4(6Z,9Z,12Z,15Z)); TG(18:4(6Z,9Z,12Z,15Z)/20:4(8Z,11Z,14Z,17Z)/20:4(8Z,11Z,14Z,17Z)); TG(18:4(6Z,9Z,12Z,15Z)/20:4(8Z,11Z,14Z,17Z)/20:5(5Z,8Z,11Z,14Z,17Z)); TG(18:4(6Z,9Z,12Z,15Z)/20:4(8Z,11Z,14Z,17Z)/22:5(7Z,10Z,13Z,16Z,19Z)); TG(18:4(6Z,9Z,12Z,15Z)/20:4(8Z,11Z,14Z,17Z)/22:6(4Z,7Z,10Z,13Z,16Z,19Z)); TG(18:4(6Z,9Z,12Z,15Z)/20:4(8Z,11Z,14Z,17Z)/O-18:0); TG(18:4(6Z,9Z,12Z,15Z)/20:5(5Z,8Z,11Z,14Z,17Z)/18:4(6Z,9Z,12Z,15Z)); TG(18:4(6Z,9Z,12Z,15Z)/20:5(5Z,8Z,11Z,14Z,17Z)/20:4(8Z,11Z,14Z,17Z)); TG(18:4(6Z,9Z,12Z,15Z)/20:5(5Z,8Z,11Z,14Z,17Z)/20:5(5Z,8Z,11Z,14Z,17Z)); TG(18:4(6Z,9Z,12Z,15Z)/20:5(5Z,8Z,11Z,14Z,17Z)/22:5(7Z,10Z,13Z,16Z,19Z)); TG(18:4(6Z,9Z,12Z,15Z)/20:5(5Z,8Z,11Z,14Z,17Z)/22:6(4Z,7Z,10Z,13Z,16Z,19Z)); TG(18:4(6Z,9Z,12Z,15Z)/20:5(5Z,8Z,11Z,14Z,17Z)/O-18:0); TG(18:4(6Z,9Z,12Z,15Z)/22:5(7Z,10Z,13Z,16Z,19Z)/18:4(6Z,9Z,12Z,15Z)); TG(18:4(6Z,9Z,12Z,15Z)/22:5(7Z,10Z,13Z,16Z,19Z)/20:4(8Z,11Z,14Z,17Z)); TG(18:4(6Z,9Z,12Z,15Z)/22:5(7Z,10Z,13Z,16Z,19Z)/20:5(5Z,8Z,11Z,14Z,17Z)); TG(18:4(6Z,9Z,12Z,15Z)/22:5(7Z,10Z,13Z,16Z,19Z)/22:5(7Z,10Z,13Z,16Z,19Z)); TG(18:4(6Z,9Z,12Z,15Z)/22:5(7Z,10Z,13Z,16Z,19Z)/22:6(4Z,7Z,10Z,13Z,16Z,19Z)); TG(18:4(6Z,9Z,12Z,15Z)/22:5(7Z,10Z,13Z,16Z,19Z)/O-18:0); TG(18:4(6Z,9Z,12Z,15Z)/22:6(4Z,7Z,10Z,13Z,16Z,19Z)/18:4(6Z,9Z,12Z,15Z)); TG(18:4(6Z,9Z,12Z,15Z)/22:6(4Z,7Z,10Z,13Z,16Z,19Z)/20:4(8Z,11Z,14Z,17Z)); TG(18:4(6Z,9Z,12Z,15Z)/22:6(4Z,7Z,10Z,13Z,16Z,19Z)/20:5(5Z,8Z,11Z,14Z,17Z)); TG(18:4(6Z,9Z,12Z,15Z)/22:6(4Z,7Z,10Z,13Z,16Z,19Z)/22:5(7Z,10Z,13Z,16Z,19Z)); TG(18:4(6Z,9Z,12Z,15Z)/22:6(4Z,7Z,10Z,13Z,16Z,19Z)/22:6(4Z,7Z,10Z,13Z,16Z,19Z)); TG(18:4(6Z,9Z,12Z,15Z)/22:6(4Z,7Z,10Z,13Z,16Z,19Z)/O-18:0); TG(18:4(6Z,9Z,12Z,15Z)/O-18:0/18:4(6Z,9Z,12Z,15Z)); TG(18:4(6Z,9Z,12Z,15Z)/O-18:0/20:4(8Z,11Z,14Z,17Z)); TG(18:4(6Z,9Z,12Z,15Z)/O-18:0/20:5(5Z,8Z,11Z,14Z,17Z)); TG(18:4(6Z,9Z,12Z,15Z)/O-18:0/22:5(7Z,10Z,13Z,16Z,19Z)); TG(18:4(6Z,9Z,12Z,15Z)/O-18:0/22:6(4Z,7Z,10Z,13Z,16Z,19Z)); TG(20:4(8Z,11Z,14Z,17Z)/14:0/20:4(8Z,11Z,14Z,17Z)); TG(20:4(8Z,11Z,14Z,17Z)/14:0/20:5(5Z,8Z,11Z,14Z,17Z)); TG(20:4(8Z,11Z,14Z,17Z)/14:0/22:5(7Z,10Z,13Z,16Z,19Z)); TG(20:4(8Z,11Z,14Z,17Z)/14:0/22:6(4Z,7Z,10Z,13Z,16Z,19Z)); TG(20:4(8Z,11Z,14Z,17Z)/14:0/O-18:0); TG(20:4(8Z,11Z,14Z,17Z)/15:0/20:4(8Z,11Z,14Z,17Z)); TG(20:4(8Z,11Z,14Z,17Z)/15:0/20:5(5Z,8Z,11Z,14Z,17Z)); TG(20:4(8Z,11Z,14Z,17Z)/15:0/22:5(7Z,10Z,13Z,16Z,19Z)); TG(20:4(8Z,11Z,14Z,17Z)/15:0/22:6(4Z,7Z,10Z,13Z,16Z,19Z)); TG(20:4(8Z,11Z,14Z,17Z)/15:0/O-18:0); TG(20:4(8Z,11Z,14Z,17Z)/16:0/20:4(8Z,11Z,14Z,17Z)); TG(20:4(8Z,11Z,14Z,17Z)/16:0/20:5(5Z,8Z,11Z,14Z,17Z)); TG(20:4(8Z,11Z,14Z,17Z)/16:0/22:5(7Z,10Z,13Z,16Z,19Z)); TG(20:4(8Z,11Z,14Z,17Z)/16:0/22:6(4Z,7Z,10Z,13Z,16Z,19Z)); TG(20:4(8Z,11Z,14Z,17Z)/16:0/O-18:0); TG(20:4(8Z,11Z,14Z,17Z)/18:0/20:4(8Z,11Z,14Z,17Z)); TG(20:4(8Z,11Z,14Z,17Z)/18:0/20:5(5Z,8Z,11Z,14Z,17Z)); TG(20:4(8Z,11Z,14Z,17Z)/18:0/22:5(7Z,10Z,13Z,16Z,19Z)); TG(20:4(8Z,11Z,14Z,17Z)/18:0/22:6(4Z,7Z,10Z,13Z,16Z,19Z)); TG(20:4(8Z,11Z,14Z,17Z)/18:0/O-18:0); TG(20:4(8Z,11Z,14Z,17Z)/20:0/20:4(8Z,11Z,14Z,17Z)); TG(20:4(8Z,11Z,14Z,17Z)/20:0/20:5(5Z,8Z,11Z,14Z,17Z)); TG(20:4(8Z,11Z,14Z,17Z)/20:0/22:5(7Z,10Z,13Z,16Z,19Z)); TG(20:4(8Z,11Z,14Z,17Z)/20:0/22:6(4Z,7Z,10Z,13Z,16Z,19Z)); TG(20:4(8Z,11Z,14Z,17Z)/20:0/O-18:0); TG(20:4(8Z,11Z,14Z,17Z)/22:0/20:4(8Z,11Z,14Z,17Z)); TG(20:4(8Z,11Z,14Z,17Z)/22:0/20:5(5Z,8Z,11Z,14Z,17Z)); TG(20:4(8Z,11Z,14Z,17Z)/22:0/22:5(7Z,10Z,13Z,16Z,19Z)); TG(20:4(8Z,11Z,14Z,17Z)/22:0/22:6(4Z,7Z,10Z,13Z,16Z,19Z)); TG(20:4(8Z,11Z,14Z,17Z)/22:0/O-18:0); TG(20:4(8Z,11Z,14Z,17Z)/24:0/20:4(8Z,11Z,14Z,17Z)); TG(20:4(8Z,11Z,14Z,17Z)/24:0/20:5(5Z,8Z,11Z,14Z,17Z)); TG(20:4(8Z,11Z,14Z,17Z)/24:0/22:5(7Z,10Z,13Z,16Z,19Z)); TG(20:4(8Z,11Z,14Z,17Z)/24:0/22:6(4Z,7Z,10Z,13Z,16Z,19Z)); TG(20:4(8Z,11Z,14Z,17Z)/24:0/O-18:0); TG(20:4(8Z,11Z,14Z,17Z)/14:1(9Z)/20:4(8Z,11Z,14Z,17Z)); TG(20:4(8Z,11Z,14Z,17Z)/14:1(9Z)/20:5(5Z,8Z,11Z,14Z,17Z)); TG(20:4(8Z,11Z,14Z,17Z)/14:1(9Z)/22:5(7Z,10Z,13Z,16Z,19Z)); TG(20:4(8Z,11Z,14Z,17Z)/14:1(9Z)/22:6(4Z,7Z,10Z,13Z,16Z,19Z)); TG(20:4(8Z,11Z,14Z,17Z)/14:1(9Z)/O-18:0); TG(20:4(8Z,11Z,14Z,17Z)/16:1(9Z)/20:4(8Z,11Z,14Z,17Z)); TG(20:4(8Z,11Z,14Z,17Z)/16:1(9Z)/20:5(5Z,8Z,11Z,14Z,17Z)); TG(20:4(8Z,11Z,14Z,17Z)/16:1(9Z)/22:5(7Z,10Z,13Z,16Z,19Z)); TG(20:4(8Z,11Z,14Z,17Z)/16:1(9Z)/22:6(4Z,7Z,10Z,13Z,16Z,19Z)); TG(20:4(8Z,11Z,14Z,17Z)/16:1(9Z)/O-18:0); TG(20:4(8Z,11Z,14Z,17Z)/18:1(11Z)/20:4(8Z,11Z,14Z,17Z)); TG(20:4(8Z,11Z,14Z,17Z)/18:1(11Z)/20:5(5Z,8Z,11Z,14Z,17Z)); TG(20:4(8Z,11Z,14Z,17Z)/18:1(11Z)/22:5(7Z,10Z,13Z,16Z,19Z)); TG(20:4(8Z,11Z,14Z,17Z)/18:1(11Z)/22:6(4Z,7Z,10Z,13Z,16Z,19Z)); TG(20:4(8Z,11Z,14Z,17Z)/18:1(11Z)/O-18:0); TG(20:4(8Z,11Z,14Z,17Z)/18:1(9Z)/20:4(8Z,11Z,14Z,17Z)); TG(20:4(8Z,11Z,14Z,17Z)/18:1(9Z)/20:5(5Z,8Z,11Z,14Z,17Z)); TG(20:4(8Z,11Z,14Z,17Z)/18:1(9Z)/22:5(7Z,10Z,13Z,16Z,19Z)); TG(20:4(8Z,11Z,14Z,17Z)/18:1(9Z)/22:6(4Z,7Z,10Z,13Z,16Z,19Z)); TG(20:4(8Z,11Z,14Z,17Z)/18:1(9Z)/O-18:0); TG(20:4(8Z,11Z,14Z,17Z)/20:1(11Z)/20:4(8Z,11Z,14Z,17Z)); TG(20:4(8Z,11Z,14Z,17Z)/20:1(11Z)/20:5(5Z,8Z,11Z,14Z,17Z)); TG(20:4(8Z,11Z,14Z,17Z)/20:1(11Z)/22:5(7Z,10Z,13Z,16Z,19Z)); TG(20:4(8Z,11Z,14Z,17Z)/20:1(11Z)/22:6(4Z,7Z,10Z,13Z,16Z,19Z)); TG(20:4(8Z,11Z,14Z,17Z)/20:1(11Z)/O-18:0); TG(20:4(8Z,11Z,14Z,17Z)/20:3(5Z,8Z,11Z)/20:4(8Z,11Z,14Z,17Z)); TG(20:4(8Z,11Z,14Z,17Z)/20:3(5Z,8Z,11Z)/20:5(5Z,8Z,11Z,14Z,17Z)); TG(20:4(8Z,11Z,14Z,17Z)/20:3(5Z,8Z,11Z)/22:5(7Z,10Z,13Z,16Z,19Z)); TG(20:4(8Z,11Z,14Z,17Z)/20:3(5Z,8Z,11Z)/22:6(4Z,7Z,10Z,13Z,16Z,19Z)); TG(20:4(8Z,11Z,14Z,17Z)/20:3(5Z,8Z,11Z)/O-18:0); TG(20:4(8Z,11Z,14Z,17Z)/22:1(13Z)/20:4(8Z,11Z,14Z,17Z)); TG(20:4(8Z,11Z,14Z,17Z)/22:1(13Z)/20:5(5Z,8Z,11Z,14Z,17Z)); TG(20:4(8Z,11Z,14Z,17Z)/22:1(13Z)/22:5(7Z,10Z,13Z,16Z,19Z)); TG(20:4(8Z,11Z,14Z,17Z)/22:1(13Z)/22:6(4Z,7Z,10Z,13Z,16Z,19Z)); TG(20:4(8Z,11Z,14Z,17Z)/22:1(13Z)/O-18:0); TG(20:4(8Z,11Z,14Z,17Z)/24:1(15Z)/20:4(8Z,11Z,14Z,17Z)); TG(20:4(8Z,11Z,14Z,17Z)/24:1(15Z)/20:5(5Z,8Z,11Z,14Z,17Z)); TG(20:4(8Z,11Z,14Z,17Z)/24:1(15Z)/22:5(7Z,10Z,13Z,16Z,19Z)); TG(20:4(8Z,11Z,14Z,17Z)/24:1(15Z)/22:6(4Z,7Z,10Z,13Z,16Z,19Z)); TG(20:4(8Z,11Z,14Z,17Z)/24:1(15Z)/O-18:0); TG(20:4(8Z,11Z,14Z,17Z)/18:2(9Z,12Z)/20:4(8Z,11Z,14Z,17Z)); TG(20:4(8Z,11Z,14Z,17Z)/18:2(9Z,12Z)/20:5(5Z,8Z,11Z,14Z,17Z)); TG(20:4(8Z,11Z,14Z,17Z)/18:2(9Z,12Z)/22:5(7Z,10Z,13Z,16Z,19Z)); TG(20:4(8Z,11Z,14Z,17Z)/18:2(9Z,12Z)/22:6(4Z,7Z,10Z,13Z,16Z,19Z)); TG(20:4(8Z,11Z,14Z,17Z)/18:2(9Z,12Z)/O-18:0); TG(20:4(8Z,11Z,14Z,17Z)/18:3(6Z,9Z,12Z)/20:4(8Z,11Z,14Z,17Z)); TG(20:4(8Z,11Z,14Z,17Z)/18:3(6Z,9Z,12Z)/20:5(5Z,8Z,11Z,14Z,17Z)); TG(20:4(8Z,11Z,14Z,17Z)/18:3(6Z,9Z,12Z)/22:5(7Z,10Z,13Z,16Z,19Z)); TG(20:4(8Z,11Z,14Z,17Z)/18:3(6Z,9Z,12Z)/22:6(4Z,7Z,10Z,13Z,16Z,19Z)); TG(20:4(8Z,11Z,14Z,17Z)/18:3(6Z,9Z,12Z)/O-18:0); TG(20:4(8Z,11Z,14Z,17Z)/20:2n6/20:4(8Z,11Z,14Z,17Z)); TG(20:4(8Z,11Z,14Z,17Z)/20:2n6/20:5(5Z,8Z,11Z,14Z,17Z)); TG(20:4(8Z,11Z,14Z,17Z)/20:2n6/22:5(7Z,10Z,13Z,16Z,19Z)); TG(20:4(8Z,11Z,14Z,17Z)/20:2n6/22:6(4Z,7Z,10Z,13Z,16Z,19Z)); TG(20:4(8Z,11Z,14Z,17Z)/20:2n6/O-18:0); TG(20:4(8Z,11Z,14Z,17Z)/20:3n6/20:4(8Z,11Z,14Z,17Z)); TG(20:4(8Z,11Z,14Z,17Z)/20:3n6/20:5(5Z,8Z,11Z,14Z,17Z)); TG(20:4(8Z,11Z,14Z,17Z)/20:3n6/22:5(7Z,10Z,13Z,16Z,19Z)); TG(20:4(8Z,11Z,14Z,17Z)/20:3n6/22:6(4Z,7Z,10Z,13Z,16Z,19Z)); TG(20:4(8Z,11Z,14Z,17Z)/20:3n6/O-18:0); TG(20:4(8Z,11Z,14Z,17Z)/20:4(5Z,8Z,11Z,14Z)/20:4(8Z,11Z,14Z,17Z)); TG(20:4(8Z,11Z,14Z,17Z)/20:4(5Z,8Z,11Z,14Z)/20:5(5Z,8Z,11Z,14Z,17Z)); TG(20:4(8Z,11Z,14Z,17Z)/20:4(5Z,8Z,11Z,14Z)/22:5(7Z,10Z,13Z,16Z,19Z)); TG(20:4(8Z,11Z,14Z,17Z)/20:4(5Z,8Z,11Z,14Z)/22:6(4Z,7Z,10Z,13Z,16Z,19Z)); TG(20:4(8Z,11Z,14Z,17Z)/20:4(5Z,8Z,11Z,14Z)/O-18:0); TG(20:4(8Z,11Z,14Z,17Z)/22:2(13Z,16Z)/20:4(8Z,11Z,14Z,17Z)); TG(20:4(8Z,11Z,14Z,17Z)/22:2(13Z,16Z)/20:5(5Z,8Z,11Z,14Z,17Z)); TG(20:4(8Z,11Z,14Z,17Z)/22:2(13Z,16Z)/22:5(7Z,10Z,13Z,16Z,19Z)); TG(20:4(8Z,11Z,14Z,17Z)/22:2(13Z,16Z)/22:6(4Z,7Z,10Z,13Z,16Z,19Z)); TG(20:4(8Z,11Z,14Z,17Z)/22:2(13Z,16Z)/O-18:0); TG(20:4(8Z,11Z,14Z,17Z)/22:4(7Z,10Z,13Z,16Z)/20:4(8Z,11Z,14Z,17Z)); TG(20:4(8Z,11Z,14Z,17Z)/22:4(7Z,10Z,13Z,16Z)/20:5(5Z,8Z,11Z,14Z,17Z)); TG(20:4(8Z,11Z,14Z,17Z)/22:4(7Z,10Z,13Z,16Z)/22:5(7Z,10Z,13Z,16Z,19Z)); TG(20:4(8Z,11Z,14Z,17Z)/22:4(7Z,10Z,13Z,16Z)/22:6(4Z,7Z,10Z,13Z,16Z,19Z)); TG(20:4(8Z,11Z,14Z,17Z)/22:4(7Z,10Z,13Z,16Z)/O-18:0); TG(20:4(8Z,11Z,14Z,17Z)/22:5(4Z,7Z,10Z,13Z,16Z)/20:4(8Z,11Z,14Z,17Z)); TG(20:4(8Z,11Z,14Z,17Z)/22:5(4Z,7Z,10Z,13Z,16Z)/20:5(5Z,8Z,11Z,14Z,17Z)); TG(20:4(8Z,11Z,14Z,17Z)/22:5(4Z,7Z,10Z,13Z,16Z)/22:5(7Z,10Z,13Z,16Z,19Z)); TG(20:4(8Z,11Z,14Z,17Z)/22:5(4Z,7Z,10Z,13Z,16Z)/22:6(4Z,7Z,10Z,13Z,16Z,19Z)); TG(20:4(8Z,11Z,14Z,17Z)/22:5(4Z,7Z,10Z,13Z,16Z)/O-18:0); TG(20:4(8Z,11Z,14Z,17Z)/18:3(9Z,12Z,15Z)/20:4(8Z,11Z,14Z,17Z)); TG(20:4(8Z,11Z,14Z,17Z)/18:3(9Z,12Z,15Z)/20:5(5Z,8Z,11Z,14Z,17Z)); TG(20:4(8Z,11Z,14Z,17Z)/18:3(9Z,12Z,15Z)/22:5(7Z,10Z,13Z,16Z,19Z)); TG(20:4(8Z,11Z,14Z,17Z)/18:3(9Z,12Z,15Z)/22:6(4Z,7Z,10Z,13Z,16Z,19Z)); TG(20:4(8Z,11Z,14Z,17Z)/18:3(9Z,12Z,15Z)/O-18:0); TG(20:4(8Z,11Z,14Z,17Z)/18:4(6Z,9Z,12Z,15Z)/20:4(8Z,11Z,14Z,17Z)); TG(20:4(8Z,11Z,14Z,17Z)/18:4(6Z,9Z,12Z,15Z)/20:5(5Z,8Z,11Z,14Z,17Z)); TG(20:4(8Z,11Z,14Z,17Z)/18:4(6Z,9Z,12Z,15Z)/22:5(7Z,10Z,13Z,16Z,19Z)); TG(20:4(8Z,11Z,14Z,17Z)/18:4(6Z,9Z,12Z,15Z)/22:6(4Z,7Z,10Z,13Z,16Z,19Z)); TG(20:4(8Z,11Z,14Z,17Z)/18:4(6Z,9Z,12Z,15Z)/O-18:0); TG(20:4(8Z,11Z,14Z,17Z)/20:4(8Z,11Z,14Z,17Z)/20:4(8Z,11Z,14Z,17Z)); TG(20:4(8Z,11Z,14Z,17Z)/20:4(8Z,11Z,14Z,17Z)/20:5(5Z,8Z,11Z,14Z,17Z)); TG(20:4(8Z,11Z,14Z,17Z)/20:4(8Z,11Z,14Z,17Z)/22:5(7Z,10Z,13Z,16Z,19Z)); TG(20:4(8Z,11Z,14Z,17Z)/20:4(8Z,11Z,14Z,17Z)/22:6(4Z,7Z,10Z,13Z,16Z,19Z)); TG(20:4(8Z,11Z,14Z,17Z)/20:4(8Z,11Z,14Z,17Z)/O-18:0); TG(20:4(8Z,11Z,14Z,17Z)/20:5(5Z,8Z,11Z,14Z,17Z)/20:4(8Z,11Z,14Z,17Z)); TG(20:4(8Z,11Z,14Z,17Z)/20:5(5Z,8Z,11Z,14Z,17Z)/20:5(5Z,8Z,11Z,14Z,17Z)); TG(20:4(8Z,11Z,14Z,17Z)/20:5(5Z,8Z,11Z,14Z,17Z)/22:5(7Z,10Z,13Z,16Z,19Z)); TG(20:4(8Z,11Z,14Z,17Z)/20:5(5Z,8Z,11Z,14Z,17Z)/22:6(4Z,7Z,10Z,13Z,16Z,19Z)); TG(20:4(8Z,11Z,14Z,17Z)/20:5(5Z,8Z,11Z,14Z,17Z)/O-18:0); TG(20:4(8Z,11Z,14Z,17Z)/22:5(7Z,10Z,13Z,16Z,19Z)/20:4(8Z,11Z,14Z,17Z)); TG(20:4(8Z,11Z,14Z,17Z)/22:5(7Z,10Z,13Z,16Z,19Z)/20:5(5Z,8Z,11Z,14Z,17Z)); TG(20:4(8Z,11Z,14Z,17Z)/22:5(7Z,10Z,13Z,16Z,19Z)/22:5(7Z,10Z,13Z,16Z,19Z)); TG(20:4(8Z,11Z,14Z,17Z)/22:5(7Z,10Z,13Z,16Z,19Z)/22:6(4Z,7Z,10Z,13Z,16Z,19Z)); TG(20:4(8Z,11Z,14Z,17Z)/22:5(7Z,10Z,13Z,16Z,19Z)/O-18:0); TG(20:4(8Z,11Z,14Z,17Z)/22:6(4Z,7Z,10Z,13Z,16Z,19Z)/20:4(8Z,11Z,14Z,17Z)); TG(20:4(8Z,11Z,14Z,17Z)/22:6(4Z,7Z,10Z,13Z,16Z,19Z)/20:5(5Z,8Z,11Z,14Z,17Z)); TG(20:4(8Z,11Z,14Z,17Z)/22:6(4Z,7Z,10Z,13Z,16Z,19Z)/22:5(7Z,10Z,13Z,16Z,19Z)); TG(20:4(8Z,11Z,14Z,17Z)/22:6(4Z,7Z,10Z,13Z,16Z,19Z)/22:6(4Z,7Z,10Z,13Z,16Z,19Z)); TG(20:4(8Z,11Z,14Z,17Z)/22:6(4Z,7Z,10Z,13Z,16Z,19Z)/O-18:0); TG(20:4(8Z,11Z,14Z,17Z)/O-18:0/20:4(8Z,11Z,14Z,17Z)); TG(20:4(8Z,11Z,14Z,17Z)/O-18:0/20:5(5Z,8Z,11Z,14Z,17Z)); TG(20:4(8Z,11Z,14Z,17Z)/O-18:0/22:5(7Z,10Z,13Z,16Z,19Z)); TG(20:4(8Z,11Z,14Z,17Z)/O-18:0/22:6(4Z,7Z,10Z,13Z,16Z,19Z)); TG(20:5(5Z,8Z,11Z,14Z,17Z)/14:0/20:5(5Z,8Z,11Z,14Z,17Z)); TG(20:5(5Z,8Z,11Z,14Z,17Z)/14:0/22:5(7Z,10Z,13Z,16Z,19Z)); TG(20:5(5Z,8Z,11Z,14Z,17Z)/14:0/22:6(4Z,7Z,10Z,13Z,16Z,19Z)); TG(20:5(5Z,8Z,11Z,14Z,17Z)/14:0/O-18:0); TG(20:5(5Z,8Z,11Z,14Z,17Z)/15:0/20:5(5Z,8Z,11Z,14Z,17Z)); TG(20:5(5Z,8Z,11Z,14Z,17Z)/15:0/22:5(7Z,10Z,13Z,16Z,19Z)); TG(20:5(5Z,8Z,11Z,14Z,17Z)/15:0/22:6(4Z,7Z,10Z,13Z,16Z,19Z)); TG(20:5(5Z,8Z,11Z,14Z,17Z)/15:0/O-18:0); TG(20:5(5Z,8Z,11Z,14Z,17Z)/16:0/20:5(5Z,8Z,11Z,14Z,17Z)); TG(20:5(5Z,8Z,11Z,14Z,17Z)/16:0/22:5(7Z,10Z,13Z,16Z,19Z)); TG(20:5(5Z,8Z,11Z,14Z,17Z)/16:0/22:6(4Z,7Z,10Z,13Z,16Z,19Z)); TG(20:5(5Z,8Z,11Z,14Z,17Z)/16:0/O-18:0); TG(20:5(5Z,8Z,11Z,14Z,17Z)/18:0/20:5(5Z,8Z,11Z,14Z,17Z)); TG(20:5(5Z,8Z,11Z,14Z,17Z)/18:0/22:5(7Z,10Z,13Z,16Z,19Z)); TG(20:5(5Z,8Z,11Z,14Z,17Z)/18:0/22:6(4Z,7Z,10Z,13Z,16Z,19Z)); TG(20:5(5Z,8Z,11Z,14Z,17Z)/18:0/O-18:0); TG(20:5(5Z,8Z,11Z,14Z,17Z)/20:0/20:5(5Z,8Z,11Z,14Z,17Z)); TG(20:5(5Z,8Z,11Z,14Z,17Z)/20:0/22:5(7Z,10Z,13Z,16Z,19Z)); TG(20:5(5Z,8Z,11Z,14Z,17Z)/20:0/22:6(4Z,7Z,10Z,13Z,16Z,19Z)); TG(20:5(5Z,8Z,11Z,14Z,17Z)/20:0/O-18:0); TG(20:5(5Z,8Z,11Z,14Z,17Z)/22:0/20:5(5Z,8Z,11Z,14Z,17Z)); TG(20:5(5Z,8Z,11Z,14Z,17Z)/22:0/22:5(7Z,10Z,13Z,16Z,19Z)); TG(20:5(5Z,8Z,11Z,14Z,17Z)/22:0/22:6(4Z,7Z,10Z,13Z,16Z,19Z)); TG(20:5(5Z,8Z,11Z,14Z,17Z)/22:0/O-18:0); TG(20:5(5Z,8Z,11Z,14Z,17Z)/24:0/20:5(5Z,8Z,11Z,14Z,17Z)); TG(20:5(5Z,8Z,11Z,14Z,17Z)/24:0/22:5(7Z,10Z,13Z,16Z,19Z)); TG(20:5(5Z,8Z,11Z,14Z,17Z)/24:0/22:6(4Z,7Z,10Z,13Z,16Z,19Z)); TG(20:5(5Z,8Z,11Z,14Z,17Z)/24:0/O-18:0); TG(20:5(5Z,8Z,11Z,14Z,17Z)/14:1(9Z)/20:5(5Z,8Z,11Z,14Z,17Z)); TG(20:5(5Z,8Z,11Z,14Z,17Z)/14:1(9Z)/22:5(7Z,10Z,13Z,16Z,19Z)); TG(20:5(5Z,8Z,11Z,14Z,17Z)/14:1(9Z)/22:6(4Z,7Z,10Z,13Z,16Z,19Z)); TG(20:5(5Z,8Z,11Z,14Z,17Z)/14:1(9Z)/O-18:0); TG(20:5(5Z,8Z,11Z,14Z,17Z)/16:1(9Z)/20:5(5Z,8Z,11Z,14Z,17Z)); TG(20:5(5Z,8Z,11Z,14Z,17Z)/16:1(9Z)/22:5(7Z,10Z,13Z,16Z,19Z)); TG(20:5(5Z,8Z,11Z,14Z,17Z)/16:1(9Z)/22:6(4Z,7Z,10Z,13Z,16Z,19Z)); TG(20:5(5Z,8Z,11Z,14Z,17Z)/16:1(9Z)/O-18:0); TG(20:5(5Z,8Z,11Z,14Z,17Z)/18:1(11Z)/20:5(5Z,8Z,11Z,14Z,17Z)); TG(20:5(5Z,8Z,11Z,14Z,17Z)/18:1(11Z)/22:5(7Z,10Z,13Z,16Z,19Z)); TG(20:5(5Z,8Z,11Z,14Z,17Z)/18:1(11Z)/22:6(4Z,7Z,10Z,13Z,16Z,19Z)); TG(20:5(5Z,8Z,11Z,14Z,17Z)/18:1(11Z)/O-18:0); TG(20:5(5Z,8Z,11Z,14Z,17Z)/18:1(9Z)/O-18:0); TG(20:5(5Z,8Z,11Z,14Z,17Z)/20:1(11Z)/20:5(5Z,8Z,11Z,14Z,17Z)); TG(20:5(5Z,8Z,11Z,14Z,17Z)/20:1(11Z)/22:5(7Z,10Z,13Z,16Z,19Z)); TG(20:5(5Z,8Z,11Z,14Z,17Z)/20:1(11Z)/22:6(4Z,7Z,10Z,13Z,16Z,19Z)); TG(20:5(5Z,8Z,11Z,14Z,17Z)/20:1(11Z)/O-18:0); TG(20:5(5Z,8Z,11Z,14Z,17Z)/20:3(5Z,8Z,11Z)/20:5(5Z,8Z,11Z,14Z,17Z)); TG(20:5(5Z,8Z,11Z,14Z,17Z)/20:3(5Z,8Z,11Z)/22:5(7Z,10Z,13Z,16Z,19Z)); TG(20:5(5Z,8Z,11Z,14Z,17Z)/20:3(5Z,8Z,11Z)/22:6(4Z,7Z,10Z,13Z,16Z,19Z)); TG(20:5(5Z,8Z,11Z,14Z,17Z)/20:3(5Z,8Z,11Z)/O-18:0); TG(20:5(5Z,8Z,11Z,14Z,17Z)/22:1(13Z)/20:5(5Z,8Z,11Z,14Z,17Z)); TG(20:5(5Z,8Z,11Z,14Z,17Z)/22:1(13Z)/22:5(7Z,10Z,13Z,16Z,19Z)); TG(20:5(5Z,8Z,11Z,14Z,17Z)/22:1(13Z)/22:6(4Z,7Z,10Z,13Z,16Z,19Z)); TG(20:5(5Z,8Z,11Z,14Z,17Z)/22:1(13Z)/O-18:0); TG(20:5(5Z,8Z,11Z,14Z,17Z)/24:1(15Z)/20:5(5Z,8Z,11Z,14Z,17Z)); TG(20:5(5Z,8Z,11Z,14Z,17Z)/24:1(15Z)/22:5(7Z,10Z,13Z,16Z,19Z)); TG(20:5(5Z,8Z,11Z,14Z,17Z)/24:1(15Z)/22:6(4Z,7Z,10Z,13Z,16Z,19Z)); TG(20:5(5Z,8Z,11Z,14Z,17Z)/24:1(15Z)/O-18:0); TG(20:5(5Z,8Z,11Z,14Z,17Z)/18:2(9Z,12Z)/O-18:0); TG(20:5(5Z,8Z,11Z,14Z,17Z)/18:3(6Z,9Z,12Z)/20:5(5Z,8Z,11Z,14Z,17Z)); TG(20:5(5Z,8Z,11Z,14Z,17Z)/18:3(6Z,9Z,12Z)/22:5(7Z,10Z,13Z,16Z,19Z)); TG(20:5(5Z,8Z,11Z,14Z,17Z)/18:3(6Z,9Z,12Z)/22:6(4Z,7Z,10Z,13Z,16Z,19Z)); TG(20:5(5Z,8Z,11Z,14Z,17Z)/18:3(6Z,9Z,12Z)/O-18:0); TG(20:5(5Z,8Z,11Z,14Z,17Z)/20:2n6/20:5(5Z,8Z,11Z,14Z,17Z)); TG(20:5(5Z,8Z,11Z,14Z,17Z)/20:2n6/22:5(7Z,10Z,13Z,16Z,19Z)); TG(20:5(5Z,8Z,11Z,14Z,17Z)/20:2n6/22:6(4Z,7Z,10Z,13Z,16Z,19Z)); TG(20:5(5Z,8Z,11Z,14Z,17Z)/20:2n6/O-18:0); TG(20:5(5Z,8Z,11Z,14Z,17Z)/20:3n6/20:5(5Z,8Z,11Z,14Z,17Z)); TG(20:5(5Z,8Z,11Z,14Z,17Z)/20:3n6/22:5(7Z,10Z,13Z,16Z,19Z)); TG(20:5(5Z,8Z,11Z,14Z,17Z)/20:3n6/22:6(4Z,7Z,10Z,13Z,16Z,19Z)); TG(20:5(5Z,8Z,11Z,14Z,17Z)/20:3n6/O-18:0); TG(20:5(5Z,8Z,11Z,14Z,17Z)/20:4(5Z,8Z,11Z,14Z)/20:5(5Z,8Z,11Z,14Z,17Z)); TG(20:5(5Z,8Z,11Z,14Z,17Z)/20:4(5Z,8Z,11Z,14Z)/22:5(7Z,10Z,13Z,16Z,19Z)); TG(20:5(5Z,8Z,11Z,14Z,17Z)/20:4(5Z,8Z,11Z,14Z)/22:6(4Z,7Z,10Z,13Z,16Z,19Z)); TG(20:5(5Z,8Z,11Z,14Z,17Z)/20:4(5Z,8Z,11Z,14Z)/O-18:0); TG(20:5(5Z,8Z,11Z,14Z,17Z)/22:2(13Z,16Z)/20:5(5Z,8Z,11Z,14Z,17Z)); TG(20:5(5Z,8Z,11Z,14Z,17Z)/22:2(13Z,16Z)/22:5(7Z,10Z,13Z,16Z,19Z)); TG(20:5(5Z,8Z,11Z,14Z,17Z)/22:2(13Z,16Z)/22:6(4Z,7Z,10Z,13Z,16Z,19Z)); TG(20:5(5Z,8Z,11Z,14Z,17Z)/22:2(13Z,16Z)/O-18:0); TG(20:5(5Z,8Z,11Z,14Z,17Z)/22:4(7Z,10Z,13Z,16Z)/20:5(5Z,8Z,11Z,14Z,17Z)); TG(20:5(5Z,8Z,11Z,14Z,17Z)/22:4(7Z,10Z,13Z,16Z)/22:5(7Z,10Z,13Z,16Z,19Z)); TG(20:5(5Z,8Z,11Z,14Z,17Z)/22:4(7Z,10Z,13Z,16Z)/22:6(4Z,7Z,10Z,13Z,16Z,19Z)); TG(20:5(5Z,8Z,11Z,14Z,17Z)/22:4(7Z,10Z,13Z,16Z)/O-18:0); TG(20:5(5Z,8Z,11Z,14Z,17Z)/22:5(4Z,7Z,10Z,13Z,16Z)/20:5(5Z,8Z,11Z,14Z,17Z)); TG(20:5(5Z,8Z,11Z,14Z,17Z)/22:5(4Z,7Z,10Z,13Z,16Z)/22:5(7Z,10Z,13Z,16Z,19Z)); TG(20:5(5Z,8Z,11Z,14Z,17Z)/22:5(4Z,7Z,10Z,13Z,16Z)/22:6(4Z,7Z,10Z,13Z,16Z,19Z)); TG(20:5(5Z,8Z,11Z,14Z,17Z)/22:5(4Z,7Z,10Z,13Z,16Z)/O-18:0); TG(20:5(5Z,8Z,11Z,14Z,17Z)/18:3(9Z,12Z,15Z)/O-18:0); TG(20:5(5Z,8Z,11Z,14Z,17Z)/18:4(6Z,9Z,12Z,15Z)/20:5(5Z,8Z,11Z,14Z,17Z)); TG(20:5(5Z,8Z,11Z,14Z,17Z)/18:4(6Z,9Z,12Z,15Z)/22:5(7Z,10Z,13Z,16Z,19Z)); TG(20:5(5Z,8Z,11Z,14Z,17Z)/18:4(6Z,9Z,12Z,15Z)/22:6(4Z,7Z,10Z,13Z,16Z,19Z)); TG(20:5(5Z,8Z,11Z,14Z,17Z)/18:4(6Z,9Z,12Z,15Z)/O-18:0); TG(20:5(5Z,8Z,11Z,14Z,17Z)/20:4(8Z,11Z,14Z,17Z)/20:5(5Z,8Z,11Z,14Z,17Z)); TG(20:5(5Z,8Z,11Z,14Z,17Z)/20:4(8Z,11Z,14Z,17Z)/22:5(7Z,10Z,13Z,16Z,19Z)); TG(20:5(5Z,8Z,11Z,14Z,17Z)/20:4(8Z,11Z,14Z,17Z)/22:6(4Z,7Z,10Z,13Z,16Z,19Z)); TG(20:5(5Z,8Z,11Z,14Z,17Z)/20:4(8Z,11Z,14Z,17Z)/O-18:0); TG(20:5(5Z,8Z,11Z,14Z,17Z)/20:5(5Z,8Z,11Z,14Z,17Z)/20:5(5Z,8Z,11Z,14Z,17Z)); TG(20:5(5Z,8Z,11Z,14Z,17Z)/20:5(5Z,8Z,11Z,14Z,17Z)/22:5(7Z,10Z,13Z,16Z,19Z)); TG(20:5(5Z,8Z,11Z,14Z,17Z)/20:5(5Z,8Z,11Z,14Z,17Z)/22:6(4Z,7Z,10Z,13Z,16Z,19Z)); TG(20:5(5Z,8Z,11Z,14Z,17Z)/20:5(5Z,8Z,11Z,14Z,17Z)/O-18:0); TG(20:5(5Z,8Z,11Z,14Z,17Z)/22:5(7Z,10Z,13Z,16Z,19Z)/20:5(5Z,8Z,11Z,14Z,17Z)); TG(20:5(5Z,8Z,11Z,14Z,17Z)/22:5(7Z,10Z,13Z,16Z,19Z)/22:5(7Z,10Z,13Z,16Z,19Z)); TG(20:5(5Z,8Z,11Z,14Z,17Z)/22:5(7Z,10Z,13Z,16Z,19Z)/22:6(4Z,7Z,10Z,13Z,16Z,19Z)); TG(20:5(5Z,8Z,11Z,14Z,17Z)/22:5(7Z,10Z,13Z,16Z,19Z)/O-18:0); TG(20:5(5Z,8Z,11Z,14Z,17Z)/22:6(4Z,7Z,10Z,13Z,16Z,19Z)/20:5(5Z,8Z,11Z,14Z,17Z)); TG(20:5(5Z,8Z,11Z,14Z,17Z)/22:6(4Z,7Z,10Z,13Z,16Z,19Z)/22:5(7Z,10Z,13Z,16Z,19Z)); TG(20:5(5Z,8Z,11Z,14Z,17Z)/22:6(4Z,7Z,10Z,13Z,16Z,19Z)/22:6(4Z,7Z,10Z,13Z,16Z,19Z)); TG(20:5(5Z,8Z,11Z,14Z,17Z)/22:6(4Z,7Z,10Z,13Z,16Z,19Z)/O-18:0); TG(20:5(5Z,8Z,11Z,14Z,17Z)/O-18:0/20:5(5Z,8Z,11Z,14Z,17Z)); TG(20:5(5Z,8Z,11Z,14Z,17Z)/O-18:0/22:5(7Z,10Z,13Z,16Z,19Z)); TG(20:5(5Z,8Z,11Z,14Z,17Z)/O-18:0/22:6(4Z,7Z,10Z,13Z,16Z,19Z)); TG(22:5(7Z,10Z,13Z,16Z,19Z)/14:0/22:5(7Z,10Z,13Z,16Z,19Z)); TG(22:5(7Z,10Z,13Z,16Z,19Z)/14:0/22:6(4Z,7Z,10Z,13Z,16Z,19Z)); TG(22:5(7Z,10Z,13Z,16Z,19Z)/14:0/O-18:0); TG(22:5(7Z,10Z,13Z,16Z,19Z)/15:0/22:5(7Z,10Z,13Z,16Z,19Z)); TG(22:5(7Z,10Z,13Z,16Z,19Z)/15:0/22:6(4Z,7Z,10Z,13Z,16Z,19Z)); TG(22:5(7Z,10Z,13Z,16Z,19Z)/15:0/O-18:0); TG(22:5(7Z,10Z,13Z,16Z,19Z)/16:0/O-18:0); TG(22:5(7Z,10Z,13Z,16Z,19Z)/18:0/22:5(7Z,10Z,13Z,16Z,19Z)); TG(22:5(7Z,10Z,13Z,16Z,19Z)/18:0/22:6(4Z,7Z,10Z,13Z,16Z,19Z)); TG(22:5(7Z,10Z,13Z,16Z,19Z)/18:0/O-18:0); TG(22:5(7Z,10Z,13Z,16Z,19Z)/20:0/22:5(7Z,10Z,13Z,16Z,19Z)); TG(22:5(7Z,10Z,13Z,16Z,19Z)/20:0/22:6(4Z,7Z,10Z,13Z,16Z,19Z)); TG(22:5(7Z,10Z,13Z,16Z,19Z)/20:0/O-18:0); TG(22:5(7Z,10Z,13Z,16Z,19Z)/22:0/22:5(7Z,10Z,13Z,16Z,19Z)); TG(22:5(7Z,10Z,13Z,16Z,19Z)/22:0/22:6(4Z,7Z,10Z,13Z,16Z,19Z)); TG(22:5(7Z,10Z,13Z,16Z,19Z)/22:0/O-18:0); TG(22:5(7Z,10Z,13Z,16Z,19Z)/24:0/22:5(7Z,10Z,13Z,16Z,19Z)); TG(22:5(7Z,10Z,13Z,16Z,19Z)/24:0/22:6(4Z,7Z,10Z,13Z,16Z,19Z)); TG(22:5(7Z,10Z,13Z,16Z,19Z)/24:0/O-18:0); TG(22:5(7Z,10Z,13Z,16Z,19Z)/14:1(9Z)/22:5(7Z,10Z,13Z,16Z,19Z)); TG(22:5(7Z,10Z,13Z,16Z,19Z)/14:1(9Z)/22:6(4Z,7Z,10Z,13Z,16Z,19Z))